modelKMX_galactosidase (edkerk/pcSecYeastSpecies): Transport (part 20 of 103)
Organism: an organism or community that the file does not name
21473 reactions and 269 genes.
The model file names no subsystems; reactions are grouped by the subsystem or pathway that their identifiers have in BiGG, VMH, KEGG or MetaCyc, so a group may be only a fragment of its pathway.

reaction | equation | compartment | EC | gene rule | PMID
diffusion: (S)-3-methyl-2-oxopentanoate[e]<=>[c] | (S)-3-methyl-2-oxopentanoate [extracellular] ⇌ (S)-3-methyl-2-oxopentanoate [cytoplasm] | several | - | - | -
diffusion: (S)-3-methyl-2-oxopentanoate [m]<=>[c] | (S)-3-methyl-2-oxopentanoate [cytoplasm] → (S)-3-methyl-2-oxopentanoate [mitochondrion] | several | - | KLMA_60040 | -
diffusion: (S)-3-methyl-2-oxopentanoate [m]<=>[c] | (S)-3-methyl-2-oxopentanoate [mitochondrion] → (S)-3-methyl-2-oxopentanoate [cytoplasm] | several | - | KLMA_60040 | -
diffusion: 14-demethyllanosterol[e]<=>[c] | 14-demethyllanosterol [extracellular] ⇌ 14-demethyllanosterol [cytoplasm] | several | - | - | -
diffusion: 2-(alpha-hydroxyethyl)thiamine diphosphate [m]=>[c] | 2-(alpha-hydroxyethyl)thiamine diphosphate [mitochondrion] → 2-(alpha-hydroxyethyl)thiamine diphosphate [cytoplasm] | several | - | KLMA_30208 | -
diffusion: 2-phenylethanol [e]<=>[c] | 2-phenylethanol [extracellular] ⇌ 2-phenylethanol [cytoplasm] | several | - | - | -
diffusion: 2-phenylethanol [m]<=>[c] | 2-phenylethanol [mitochondrion] ⇌ 2-phenylethanol [cytoplasm] | several | - | - | -
diffusion: 3-methylbutanal[c]<=>[e] | 3-methylbutanal [cytoplasm] ⇌ 3-methylbutanal [extracellular] | several | - | - | -
diffusion: 3-methylbutanal[c]<=>[m] | 3-methylbutanal [cytoplasm] ⇌ 3-methylbutanal [mitochondrion] | several | - | - | -
diffusion: 5-formyltetrahydrofolic acid[e]<=>[c] | 5-formyltetrahydrofolic acid [extracellular] ⇌ 5-formyltetrahydrofolic acid [cytoplasm] | several | - | - | -
diffusion: 7,8-diaminononanoate[e]<=>[c] | 7,8-diaminononanoate [extracellular] ⇌ 7,8-diaminononanoate [cytoplasm] | several | - | - | -
diffusion: 9H-xanthine[e]<=>[c] | 9H-xanthine [extracellular] ⇌ 9H-xanthine [cytoplasm] | several | - | - | -
diffusion: acetaldehyde[e]<=>[c] | acetaldehyde [extracellular] ⇌ acetaldehyde [cytoplasm] | several | - | - | -
diffusion: acetaldehyde[m]<=>[c] | acetaldehyde [mitochondrion] ⇌ acetaldehyde [cytoplasm] | several | - | - | -
diffusion: ADP [e]<=>[c] | ADP [extracellular] → ADP [cytoplasm] | several | - | KLMA_30234 | -
diffusion: ADP [e]<=>[c] | ADP [cytoplasm] → ADP [extracellular] | several | - | KLMA_30234 | -
diffusion: allantoate[e]=>[c] | allantoate [extracellular] → allantoate [cytoplasm] | several | - | KLMA_50040 | -
diffusion: allantoate[e]=>[c] | allantoate [extracellular] → allantoate [cytoplasm] | several | - | KLMA_20833 | -
diffusion: allantoate[e]=>[c] | allantoate [extracellular] → allantoate [cytoplasm] | several | - | KLMA_50637 | -
diffusion: allantoate[e]=>[c] | allantoate [extracellular] → allantoate [cytoplasm] | several | - | KLMA_10106 | -
diffusion: allantoate[e]=>[c] | allantoate [extracellular] → allantoate [cytoplasm] | several | - | KLMA_60074 | -
diffusion: allantoate[e]=>[c] | allantoate [extracellular] → allantoate [cytoplasm] | several | - | KLMA_10394 | -
diffusion: allantoate[e]=>[c] | allantoate [extracellular] → allantoate [cytoplasm] | several | - | KLMA_10071 | -
diffusion: allantoate[e]=>[c] | allantoate [extracellular] → allantoate [cytoplasm] | several | - | KLMA_80054 | -
diffusion: allantoate[e]=>[c] | allantoate [extracellular] → allantoate [cytoplasm] | several | - | KLMA_30509 | -
diffusion: allantoate[e]=>[c] | allantoate [extracellular] → allantoate [cytoplasm] | several | - | KLMA_10107 | -
diffusion: allantoate[e]=>[c] | allantoate [extracellular] → allantoate [cytoplasm] | several | - | KLMA_30073 | -
diffusion: allantoate[e]=>[c] | allantoate [extracellular] → allantoate [cytoplasm] | several | - | KLMA_70214 | -
diffusion: allantoate[e]=>[c] | allantoate [extracellular] → allantoate [cytoplasm] | several | - | KLMA_30017 | -
diffusion: allantoate[e]=>[c] | allantoate [extracellular] → allantoate [cytoplasm] | several | - | KLMA_60221 | -
diffusion: allantoate[e]=>[c] | allantoate [extracellular] → allantoate [cytoplasm] | several | - | KLMA_50232 | -
diffusion: allantoate[e]=>[c] | allantoate [extracellular] → allantoate [cytoplasm] | several | - | KLMA_30352 | -
diffusion: allantoate[e]=>[c] | allantoate [extracellular] → allantoate [cytoplasm] | several | - | KLMA_50507 | -
diffusion: allantoate[e]=>[c] | allantoate [extracellular] → allantoate [cytoplasm] | several | - | KLMA_10532 | -
diffusion: allantoate[e]=>[c] | allantoate [extracellular] → allantoate [cytoplasm] | several | - | KLMA_10386 | -
diffusion: allantoate[e]=>[c] | allantoate [extracellular] → allantoate [cytoplasm] | several | - | KLMA_70384 | -
diffusion: allantoate[e]=>[c] | allantoate [extracellular] → allantoate [cytoplasm] | several | - | KLMA_80006 | -
diffusion: allantoate[e]=>[c] | allantoate [extracellular] → allantoate [cytoplasm] | several | - | KLMA_80007 | -
diffusion: allantoate[e]=>[c] | allantoate [extracellular] → allantoate [cytoplasm] | several | - | KLMA_10102 | -
diffusion: allantoate[e]=>[c] | allantoate [extracellular] → allantoate [cytoplasm] | several | - | KLMA_70424 | -
diffusion: allantoate[e]=>[c] | allantoate [extracellular] → allantoate [cytoplasm] | several | - | KLMA_80233 | -
diffusion: allantoate[e]=>[c] | allantoate [extracellular] → allantoate [cytoplasm] | several | - | KLMA_70152 | -
diffusion: allantoate[e]=>[c] | allantoate [extracellular] → allantoate [cytoplasm] | several | - | KLMA_80122 | -
diffusion: allantoate[e]=>[c] | allantoate [extracellular] → allantoate [cytoplasm] | several | - | KLMA_40123 | -
diffusion: allantoate[e]=>[c] | allantoate [extracellular] → allantoate [cytoplasm] | several | - | KLMA_10005 | -
diffusion: allantoin [e]=>[c] | allantoin [extracellular] → allantoin [cytoplasm] | several | - | KLMA_50040 | -
diffusion: allantoin [e]=>[c] | allantoin [extracellular] → allantoin [cytoplasm] | several | - | KLMA_20833 | -
diffusion: allantoin [e]=>[c] | allantoin [extracellular] → allantoin [cytoplasm] | several | - | KLMA_50637 | -
diffusion: allantoin [e]=>[c] | allantoin [extracellular] → allantoin [cytoplasm] | several | - | KLMA_10106 | -
diffusion: allantoin [e]=>[c] | allantoin [extracellular] → allantoin [cytoplasm] | several | - | KLMA_60074 | -
diffusion: allantoin [e]=>[c] | allantoin [extracellular] → allantoin [cytoplasm] | several | - | KLMA_10394 | -
diffusion: allantoin [e]=>[c] | allantoin [extracellular] → allantoin [cytoplasm] | several | - | KLMA_10071 | -
diffusion: allantoin [e]=>[c] | allantoin [extracellular] → allantoin [cytoplasm] | several | - | KLMA_80054 | -
diffusion: allantoin [e]=>[c] | allantoin [extracellular] → allantoin [cytoplasm] | several | - | KLMA_30509 | -
diffusion: allantoin [e]=>[c] | allantoin [extracellular] → allantoin [cytoplasm] | several | - | KLMA_10107 | -
diffusion: allantoin [e]=>[c] | allantoin [extracellular] → allantoin [cytoplasm] | several | - | KLMA_30073 | -
diffusion: allantoin [e]=>[c] | allantoin [extracellular] → allantoin [cytoplasm] | several | - | KLMA_70214 | -
diffusion: allantoin [e]=>[c] | allantoin [extracellular] → allantoin [cytoplasm] | several | - | KLMA_30017 | -
diffusion: allantoin [e]=>[c] | allantoin [extracellular] → allantoin [cytoplasm] | several | - | KLMA_60221 | -
diffusion: allantoin [e]=>[c] | allantoin [extracellular] → allantoin [cytoplasm] | several | - | KLMA_50232 | -
diffusion: allantoin [e]=>[c] | allantoin [extracellular] → allantoin [cytoplasm] | several | - | KLMA_30352 | -
diffusion: allantoin [e]=>[c] | allantoin [extracellular] → allantoin [cytoplasm] | several | - | KLMA_50507 | -
diffusion: allantoin [e]=>[c] | allantoin [extracellular] → allantoin [cytoplasm] | several | - | KLMA_10532 | -
diffusion: allantoin [e]=>[c] | allantoin [extracellular] → allantoin [cytoplasm] | several | - | KLMA_10386 | -
diffusion: allantoin [e]=>[c] | allantoin [extracellular] → allantoin [cytoplasm] | several | - | KLMA_70384 | -
diffusion: allantoin [e]=>[c] | allantoin [extracellular] → allantoin [cytoplasm] | several | - | KLMA_80006 | -
diffusion: allantoin [e]=>[c] | allantoin [extracellular] → allantoin [cytoplasm] | several | - | KLMA_80007 | -
diffusion: allantoin [e]=>[c] | allantoin [extracellular] → allantoin [cytoplasm] | several | - | KLMA_10102 | -
diffusion: allantoin [e]=>[c] | allantoin [extracellular] → allantoin [cytoplasm] | several | - | KLMA_70424 | -
diffusion: allantoin [e]=>[c] | allantoin [extracellular] → allantoin [cytoplasm] | several | - | KLMA_80233 | -
diffusion: allantoin [e]=>[c] | allantoin [extracellular] → allantoin [cytoplasm] | several | - | KLMA_70152 | -
diffusion: allantoin [e]=>[c] | allantoin [extracellular] → allantoin [cytoplasm] | several | - | KLMA_80122 | -
diffusion: allantoin [e]=>[c] | allantoin [extracellular] → allantoin [cytoplasm] | several | - | KLMA_40123 | -
diffusion: allantoin [e]=>[c] | allantoin [extracellular] → allantoin [cytoplasm] | several | - | KLMA_10005 | -
diffusion: alpha-D-glucosamine 6-phosphate[e]<=>[c] | alpha-D-glucosamine 6-phosphate [extracellular] ⇌ alpha-D-glucosamine 6-phosphate [cytoplasm] | several | - | - | -
diffusion: ammonium [e]<=>[c] | ammonium [extracellular] → ammonium [cytoplasm] | several | - | KLMA_20009 | -
diffusion: ammonium [e]<=>[c] | ammonium [cytoplasm] → ammonium [extracellular] | several | - | KLMA_20009 | -
diffusion: ammonium [e]<=>[c] | ammonium [extracellular] → ammonium [cytoplasm] | several | - | KLMA_20099 | -
diffusion: ammonium [e]<=>[c] | ammonium [cytoplasm] → ammonium [extracellular] | several | - | KLMA_20099 | -
diffusion: ammonium [e]<=>[c] | ammonium [extracellular] → ammonium [cytoplasm] | several | - | KLMA_70455 | -
diffusion: ammonium [e]<=>[c] | ammonium [cytoplasm] → ammonium [extracellular] | several | - | KLMA_70455 | -
diffusion: ammonium [e]<=>[c] | ammonium [extracellular] → ammonium [cytoplasm] | several | - | KLMA_20586 | -
diffusion: ammonium [e]<=>[c] | ammonium [cytoplasm] → ammonium [extracellular] | several | - | KLMA_20586 | -
diffusion: ammonium [e]<=>[c] | ammonium [extracellular] → ammonium [cytoplasm] | several | - | KLMA_20587 | -
diffusion: ammonium [e]<=>[c] | ammonium [cytoplasm] → ammonium [extracellular] | several | - | KLMA_20587 | -
diffusion: ammonium [e]<=>[c] | ammonium [extracellular] → ammonium [cytoplasm] | several | - | KLMA_20766 | -
diffusion: ammonium [e]<=>[c] | ammonium [cytoplasm] → ammonium [extracellular] | several | - | KLMA_20766 | -
diffusion: ammonium [e]<=>[c] | ammonium [extracellular] → ammonium [cytoplasm] | several | - | KLMA_70289 | -
diffusion: ammonium [e]<=>[c] | ammonium [cytoplasm] → ammonium [extracellular] | several | - | KLMA_70289 | -
diffusion: ammonium [m]<=>[c] | ammonium [mitochondrion] ⇌ ammonium [cytoplasm] | several | - | - | -
diffusion: ATP [e]<=>[c] | ATP [extracellular] → ATP [cytoplasm] | several | - | KLMA_30234 | -
diffusion: ATP [e]<=>[c] | ATP [cytoplasm] → ATP [extracellular] | several | - | KLMA_30234 | -
diffusion: ATP [e]<=>[c] | ATP [extracellular] → ATP [cytoplasm] | several | - | KLMA_20691 | -
diffusion: ATP [e]<=>[c] | ATP [cytoplasm] → ATP [extracellular] | several | - | KLMA_20691 | -
diffusion: ATP [e]<=>[c] | ATP [extracellular] → ATP [cytoplasm] | several | - | KLMA_60040 | -
diffusion: ATP [e]<=>[c] | ATP [cytoplasm] → ATP [extracellular] | several | - | KLMA_60040 | -
diffusion: ATP [e]<=>[c] | ATP [extracellular] → ATP [cytoplasm] | several | - | KLMA_20459 | -
diffusion: ATP [e]<=>[c] | ATP [cytoplasm] → ATP [extracellular] | several | - | KLMA_20459 | -
diffusion: ATP [e]<=>[c] | ATP [extracellular] → ATP [cytoplasm] | several | - | KLMA_80367 | -
diffusion: ATP [e]<=>[c] | ATP [cytoplasm] → ATP [extracellular] | several | - | KLMA_80367 | -
diffusion: ATP [e]<=>[c] | ATP [extracellular] → ATP [cytoplasm] | several | - | KLMA_50592 | -
diffusion: ATP [e]<=>[c] | ATP [cytoplasm] → ATP [extracellular] | several | - | KLMA_50592 | -
diffusion: ATP [e]<=>[c] | ATP [extracellular] → ATP [cytoplasm] | several | - | KLMA_10712 | -
diffusion: ATP [e]<=>[c] | ATP [cytoplasm] → ATP [extracellular] | several | - | KLMA_10712 | -
diffusion: ATP [e]<=>[c] | ATP [extracellular] → ATP [cytoplasm] | several | - | KLMA_50274 | -
diffusion: ATP [e]<=>[c] | ATP [cytoplasm] → ATP [extracellular] | several | - | KLMA_50274 | -
diffusion: beta-alanine [e]=>[c] | beta-alanine [extracellular] → beta-alanine [cytoplasm] | several | - | KLMA_40152 | -
diffusion: beta-alanine [e]=>[c] | beta-alanine [extracellular] → beta-alanine [cytoplasm] | several | - | KLMA_10689 | -
diffusion: beta-alanine [e]=>[c] | beta-alanine [extracellular] → beta-alanine [cytoplasm] | several | - | KLMA_50112 | -
diffusion: beta-alanine [e]=>[c] | beta-alanine [extracellular] → beta-alanine [cytoplasm] | several | - | KLMA_70218 | -
diffusion: beta-alanine [e]=>[c] | beta-alanine [extracellular] → beta-alanine [cytoplasm] | several | - | KLMA_10527 | -
diffusion: beta-alanine [e]=>[c] | beta-alanine [extracellular] → beta-alanine [cytoplasm] | several | - | KLMA_80235 | -
diffusion: bicarbonate [m]=>[c] | bicarbonate [mitochondrion] → bicarbonate [cytoplasm] | several | - | KLMA_30208 | -
antiport: bicarbonate, sulphate [c]<=>[e] | bicarbonate [cytoplasm] + sulphate [extracellular] → sulphate [cytoplasm] + bicarbonate [extracellular] | several | - | KLMA_70436 | -
antiport: bicarbonate, sulphate [c]<=>[e] | sulphate [cytoplasm] + bicarbonate [extracellular] → bicarbonate [cytoplasm] + sulphate [extracellular] | several | - | KLMA_70436 | -
antiport: bicarbonate, sulphate [c]<=>[e] | bicarbonate [cytoplasm] + sulphate [extracellular] → sulphate [cytoplasm] + bicarbonate [extracellular] | several | - | KLMA_40147 | -
antiport: bicarbonate, sulphate [c]<=>[e] | sulphate [cytoplasm] + bicarbonate [extracellular] → bicarbonate [cytoplasm] + sulphate [extracellular] | several | - | KLMA_40147 | -
diffusion: bicarbonate [e]<=>[c] | bicarbonate [cytoplasm] → bicarbonate [extracellular] | several | - | KLMA_20691 | -
diffusion: bicarbonate [e]<=>[c] | bicarbonate [extracellular] → bicarbonate [cytoplasm] | several | - | KLMA_20691 | -
diffusion: bicarbonate [e]<=>[c] | bicarbonate [cytoplasm] → bicarbonate [extracellular] | several | - | KLMA_60040 | -
diffusion: bicarbonate [e]<=>[c] | bicarbonate [extracellular] → bicarbonate [cytoplasm] | several | - | KLMA_60040 | -
diffusion: bicarbonate [e]<=>[c] | bicarbonate [cytoplasm] → bicarbonate [extracellular] | several | - | KLMA_20459 | -
diffusion: bicarbonate [e]<=>[c] | bicarbonate [extracellular] → bicarbonate [cytoplasm] | several | - | KLMA_20459 | -
diffusion: bicarbonate [e]<=>[c] | bicarbonate [cytoplasm] → bicarbonate [extracellular] | several | - | KLMA_80367 | -
diffusion: bicarbonate [e]<=>[c] | bicarbonate [extracellular] → bicarbonate [cytoplasm] | several | - | KLMA_80367 | -
diffusion: bicarbonate [e]<=>[c] | bicarbonate [cytoplasm] → bicarbonate [extracellular] | several | - | KLMA_50592 | -
diffusion: bicarbonate [e]<=>[c] | bicarbonate [extracellular] → bicarbonate [cytoplasm] | several | - | KLMA_50592 | -
diffusion: bicarbonate [e]<=>[c] | bicarbonate [cytoplasm] → bicarbonate [extracellular] | several | - | KLMA_10712 | -
diffusion: bicarbonate [e]<=>[c] | bicarbonate [extracellular] → bicarbonate [cytoplasm] | several | - | KLMA_10712 | -
diffusion: bicarbonate [e]<=>[c] | bicarbonate [cytoplasm] → bicarbonate [extracellular] | several | - | KLMA_50274 | -
diffusion: bicarbonate [e]<=>[c] | bicarbonate [extracellular] → bicarbonate [cytoplasm] | several | - | KLMA_50274 | -
symport: H+, sulphate [e]=>[c] | H+ [extracellular] + sulphate [extracellular] → H+ [cytoplasm] + sulphate [cytoplasm] | several | - | KLMA_70436 | -
antiport: formate, sulphate [c]<=>[e] | sulphate [cytoplasm] + formate [extracellular] → formate [cytoplasm] + sulphate [extracellular] | several | - | KLMA_70436 | -
antiport: formate, sulphate [c]<=>[e] | formate [cytoplasm] + sulphate [extracellular] → sulphate [cytoplasm] + formate [extracellular] | several | - | KLMA_70436 | -
antiport: formate, sulphate [c]<=>[e] | sulphate [cytoplasm] + formate [extracellular] → formate [cytoplasm] + sulphate [extracellular] | several | - | KLMA_40147 | -
antiport: formate, sulphate [c]<=>[e] | formate [cytoplasm] + sulphate [extracellular] → sulphate [cytoplasm] + formate [extracellular] | several | - | KLMA_40147 | -
diffusion: formate [e]<=>[c] | formate [extracellular] → formate [cytoplasm] | several | - | KLMA_20691 | -
diffusion: formate [c]<=>[m] | formate [cytoplasm] → formate [mitochondrion] | several | - | KLMA_60040 | -
diffusion: formate [c]<=>[m] | formate [mitochondrion] → formate [cytoplasm] | several | - | KLMA_60040 | -
diffusion: formate [e]<=>[c] | formate [cytoplasm] → formate [extracellular] | several | - | KLMA_20691 | -
diffusion: formate [e]<=>[c] | formate [extracellular] → formate [cytoplasm] | several | - | KLMA_60040 | -
diffusion: formate [e]<=>[c] | formate [cytoplasm] → formate [extracellular] | several | - | KLMA_60040 | -
diffusion: formate [e]<=>[c] | formate [extracellular] → formate [cytoplasm] | several | - | KLMA_60323 | -
diffusion: formate [e]<=>[c] | formate [cytoplasm] → formate [extracellular] | several | - | KLMA_60323 | -
diffusion: formate [e]<=>[c] | formate [extracellular] → formate [cytoplasm] | several | - | KLMA_20423 | -
diffusion: formate [e]<=>[c] | formate [cytoplasm] → formate [extracellular] | several | - | KLMA_20423 | -
diffusion: formate [e]<=>[c] | formate [extracellular] → formate [cytoplasm] | several | - | KLMA_20459 | -
diffusion: formate [e]<=>[c] | formate [cytoplasm] → formate [extracellular] | several | - | KLMA_20459 | -
diffusion: formate [e]<=>[c] | formate [extracellular] → formate [cytoplasm] | several | - | KLMA_80367 | -
diffusion: formate [e]<=>[c] | formate [cytoplasm] → formate [extracellular] | several | - | KLMA_80367 | -
diffusion: formate [e]<=>[c] | formate [extracellular] → formate [cytoplasm] | several | - | KLMA_50592 | -
diffusion: formate [e]<=>[c] | formate [cytoplasm] → formate [extracellular] | several | - | KLMA_50592 | -
diffusion: formate [e]<=>[c] | formate [extracellular] → formate [cytoplasm] | several | - | KLMA_10712 | -
diffusion: formate [e]<=>[c] | formate [cytoplasm] → formate [extracellular] | several | - | KLMA_10712 | -
diffusion: formate [e]<=>[c] | formate [extracellular] → formate [cytoplasm] | several | - | KLMA_50274 | -
diffusion: formate [e]<=>[c] | formate [cytoplasm] → formate [extracellular] | several | - | KLMA_50274 | -
diffusion: formate [m]=>[c] | formate [mitochondrion] → formate [cytoplasm] | several | - | KLMA_30208 | -
antiport: H+ vs sulphate [e]<=>[c] | sulphate [cytoplasm] + H+ [extracellular] → H+ [cytoplasm] + sulphate [extracellular] | several | - | KLMA_70354 | -
symport: H+, sulphate [e]=>[c] | H+ [extracellular] + sulphate [extracellular] → H+ [cytoplasm] + sulphate [cytoplasm] | several | - | KLMA_40147 | -
antiport: H+ vs sulphate [e]<=>[c] | sulphate [cytoplasm] + H+ [extracellular] → H+ [cytoplasm] + sulphate [extracellular] | several | - | KLMA_60531 | -
antiport: H+ vs sulphate [e]<=>[c] | H+ [cytoplasm] + sulphate [extracellular] → sulphate [cytoplasm] + H+ [extracellular] | several | - | KLMA_70354 | -
antiport: H+ vs sulphate [e]<=>[c] | sulphate [cytoplasm] + H+ [extracellular] → H+ [cytoplasm] + sulphate [extracellular] | several | - | KLMA_30093 | -
antiport: H+ vs sulphate [e]<=>[c] | H+ [cytoplasm] + sulphate [extracellular] → sulphate [cytoplasm] + H+ [extracellular] | several | - | KLMA_60531 | -
antiport: H+ vs sulphate [e]<=>[c] | sulphate [cytoplasm] + H+ [extracellular] → H+ [cytoplasm] + sulphate [extracellular] | several | - | KLMA_20795 | -
antiport: H+ vs sulphate [e]<=>[c] | H+ [cytoplasm] + sulphate [extracellular] → sulphate [cytoplasm] + H+ [extracellular] | several | - | KLMA_30093 | -
antiport: H+ vs sulphate [e]<=>[c] | sulphate [cytoplasm] + H+ [extracellular] → H+ [cytoplasm] + sulphate [extracellular] | several | - | KLMA_50433 | -
antiport: H+ vs sulphate [e]<=>[c] | H+ [cytoplasm] + sulphate [extracellular] → sulphate [cytoplasm] + H+ [extracellular] | several | - | KLMA_20795 | -
antiport: H+ vs sulphate [e]<=>[c] | sulphate [cytoplasm] + H+ [extracellular] → H+ [cytoplasm] + sulphate [extracellular] | several | - | KLMA_80068 | -
antiport: H+ vs sulphate [e]<=>[c] | H+ [cytoplasm] + sulphate [extracellular] → sulphate [cytoplasm] + H+ [extracellular] | several | - | KLMA_50433 | -
diffusion: sulphate [e]<=>[c] | sulphate [cytoplasm] → sulphate [extracellular] | several | - | KLMA_40147 | -
antiport: H+ vs sulphate [e]<=>[c] | H+ [cytoplasm] + sulphate [extracellular] → sulphate [cytoplasm] + H+ [extracellular] | several | - | KLMA_80068 | -
diffusion: sulphate [e]<=>[c] | sulphate [cytoplasm] → sulphate [extracellular] | several | - | KLMA_20691 | -
diffusion: sulphate [e]<=>[c] | sulphate [extracellular] → sulphate [cytoplasm] | several | - | KLMA_40147 | -
diffusion: sulphate [e]<=>[c] | sulphate [cytoplasm] → sulphate [extracellular] | several | - | KLMA_20368 | -
diffusion: sulphate [e]<=>[c] | sulphate [extracellular] → sulphate [cytoplasm] | several | - | KLMA_20691 | -
diffusion: sulphate [e]<=>[c] | sulphate [cytoplasm] → sulphate [extracellular] | several | - | KLMA_20505 | -
diffusion: sulphate [e]<=>[c] | sulphate [extracellular] → sulphate [cytoplasm] | several | - | KLMA_20368 | -
diffusion: sulphate [e]<=>[c] | sulphate [cytoplasm] → sulphate [extracellular] | several | - | KLMA_10598 | -
diffusion: sulphate [e]<=>[c] | sulphate [extracellular] → sulphate [cytoplasm] | several | - | KLMA_20505 | -
diffusion: sulphate [e]<=>[c] | sulphate [cytoplasm] → sulphate [extracellular] | several | - | KLMA_20459 | -
diffusion: sulphate [e]<=>[c] | sulphate [extracellular] → sulphate [cytoplasm] | several | - | KLMA_10598 | -
diffusion: sulphate [e]<=>[c] | sulphate [cytoplasm] → sulphate [extracellular] | several | - | KLMA_80367 | -
diffusion: sulphate [e]<=>[c] | sulphate [extracellular] → sulphate [cytoplasm] | several | - | KLMA_20459 | -
diffusion: sulphate [e]<=>[c] | sulphate [cytoplasm] → sulphate [extracellular] | several | - | KLMA_50592 | -
diffusion: sulphate [e]<=>[c] | sulphate [extracellular] → sulphate [cytoplasm] | several | - | KLMA_80367 | -
diffusion: sulphate [e]<=>[c] | sulphate [cytoplasm] → sulphate [extracellular] | several | - | KLMA_10712 | -
diffusion: sulphate [e]<=>[c] | sulphate [extracellular] → sulphate [cytoplasm] | several | - | KLMA_50592 | -
diffusion: sulphate [e]<=>[c] | sulphate [cytoplasm] → sulphate [extracellular] | several | - | KLMA_50274 | -
diffusion: sulphate [e]<=>[c] | sulphate [extracellular] → sulphate [cytoplasm] | several | - | KLMA_10712 | -
diffusion: sulphate [e]<=>[c] | sulphate [extracellular] → sulphate [cytoplasm] | several | - | KLMA_50274 | -
diffusion: butanoyl-CoA [c]<=>[m] | butanoyl-CoA [cytoplasm] ⇌ butanoyl-CoA [mitochondrion] | several | - | - | -
diffusion: butyrate[e]<=>[c] | butyrate [extracellular] ⇌ butyrate [cytoplasm] | several | - | - | -
diffusion: carbon dioxide [e]<=>[c] | CO2 [extracellular] ⇌ CO2 [cytoplasm] | several | - | - | -
diffusion: carbon dioxide [m]<=>[c] | CO2 [mitochondrion] ⇌ CO2 [cytoplasm] | several | - | - | -
diffusion: D-glucosamine [e]=>[c] | D-glucosamine [extracellular] → D-glucosamine [cytoplasm] | several | - | - | -
diffusion: dihydroxyacetone phosphate [c]<=>[m] | dihydroxyacetone phosphate [cytoplasm] ⇌ dihydroxyacetone phosphate [mitochondrion] | several | - | - | -
diffusion: ethyl acetate [c]=>[e] | ethyl acetate [cytoplasm] → ethyl acetate [extracellular] | several | - | - | -
diffusion: fecosterol [c]<=>[r] | fecosterol [cytoplasm] ⇌ fecosterol[endoplasmic reticulum] | several | - | - | -
diffusion: G00006 [c]<=>[r] | G00006 [cytoplasm] ⇌ G00006[endoplasmic reticulum] | several | - | - | -
diffusion: G00009 [c]<=>[r] | G00009 [cytoplasm] ⇌ G00009[endoplasmic reticulum] | several | - | - | -
diffusion: G10617 [c]<=>[r] | G10617 [cytoplasm] ⇌ G10617[endoplasmic reticulum] | several | - | - | -
diffusion: glutathione disulfide[e]=>[c] | glutathione disulfide [extracellular] → glutathione disulfide [cytoplasm] | several | - | - | -
diffusion: glutathione[e]=>[c] | glutathione [extracellular] → glutathione [cytoplasm] | several | - | KLMA_20004 | -
diffusion: glycolaldehyde [e]<=>[c] | glycolaldehyde [extracellular] ⇌ glycolaldehyde [cytoplasm] | several | - | - | -
diffusion: glyoxylate[c]<=>[e] | glyoxylate [cytoplasm] ⇌ glyoxylate [extracellular] | several | - | - | -
diffusion: GTP [c]<=>[m] | GTP [cytoplasm] → GTP [mitochondrion] | several | - | KLMA_60040 | -
diffusion: GTP [c]<=>[m] | GTP [mitochondrion] → GTP [cytoplasm] | several | - | KLMA_60040 | -
diffusion: GTP [m]=>[c] | GTP [mitochondrion] → GTP [cytoplasm] | several | - | KLMA_30208 | -
diffusion: H+ [c]=>[e] | 2 H+ [cytoplasm] → 2 H+ [extracellular] | several | - | KLMA_90003 | -
diffusion: H+ [e]<=>[c] | H+ [cytoplasm] → H+ [extracellular] | several | - | KLMA_20691 | -
diffusion: H+ [e]<=>[c] | H+ [extracellular] → H+ [cytoplasm] | several | - | KLMA_20691 | -
diffusion: H+ [e]<=>[c] | H+ [cytoplasm] → H+ [extracellular] | several | - | KLMA_20459 | -
diffusion: H+ [e]<=>[c] | H+ [extracellular] → H+ [cytoplasm] | several | - | KLMA_20459 | -
diffusion: H+ [e]<=>[c] | H+ [cytoplasm] → H+ [extracellular] | several | - | KLMA_80367 | -
diffusion: H+ [e]<=>[c] | H+ [extracellular] → H+ [cytoplasm] | several | - | KLMA_80367 | -
diffusion: H+ [e]<=>[c] | H+ [cytoplasm] → H+ [extracellular] | several | - | KLMA_50592 | -
diffusion: H+ [e]<=>[c] | H+ [extracellular] → H+ [cytoplasm] | several | - | KLMA_50592 | -
diffusion: H+ [e]<=>[c] | H+ [cytoplasm] → H+ [extracellular] | several | - | KLMA_10712 | -
diffusion: H+ [e]<=>[c] | H+ [extracellular] → H+ [cytoplasm] | several | - | KLMA_10712 | -
diffusion: H+ [e]<=>[c] | H+ [cytoplasm] → H+ [extracellular] | several | - | KLMA_50274 | -
diffusion: H+ [e]<=>[c] | H+ [extracellular] → H+ [cytoplasm] | several | - | KLMA_50274 | -
diffusion: H2O [e]<=>[c] | H2O [extracellular] → H2O [cytoplasm] | several | - | KLMA_30348 | -
diffusion: H2O [e]<=>[c] | H2O [cytoplasm] → H2O [extracellular] | several | - | KLMA_30348 | -
diffusion: H2O [e]<=>[c] | H2O [extracellular] → H2O [cytoplasm] | several | - | KLMA_50447 | -
diffusion: H2O [e]<=>[c] | H2O [cytoplasm] → H2O [extracellular] | several | - | KLMA_50447 | -
diffusion: H2O [m]<=>[c] | H2O [mitochondrion] ⇌ H2O [cytoplasm] | several | - | - | -
diffusion: isoamyl acetate[c]<=>[e] | isoamyl acetate [cytoplasm] ⇌ isoamyl acetate [extracellular] | several | - | - | -
diffusion: isoamylol [c]<=>[e] | isoamylol [cytoplasm] ⇌ isoamylol [extracellular] | several | - | - | -
diffusion: isoamylol[c]<=>[m] | isoamylol [cytoplasm] ⇌ isoamylol [mitochondrion] | several | - | - | -
diffusion: isobutanol[c]<=>[e] | isobutanol [cytoplasm] ⇌ isobutanol [extracellular] | several | - | - | -
diffusion: isobutanol[c]<=>[m] | isobutanol [cytoplasm] ⇌ isobutanol [mitochondrion] | several | - | - | -
diffusion: isobutyl acetate [c]=>[e] | isobutyl acetate [cytoplasm] → isobutyl acetate [extracellular] | several | - | - | -
diffusion: isobutyraldehyde [c]<=>[e] | isobutyraldehyde [cytoplasm] ⇌ isobutyraldehyde [extracellular] | several | - | - | -
diffusion: L-arabinitol[e]<=>[c] | L-arabinitol [extracellular] ⇌ L-arabinitol [cytoplasm] | several | - | - | -
diffusion: L-glucitol[e]<=>[c] | L-glucitol [extracellular] ⇌ L-glucitol [cytoplasm] | several | - | - | -
diffusion: L-glycine [m]<=>[c] | L-glycine [mitochondrion] ⇌ L-glycine [cytoplasm] | several | - | - | -
active diffusion: L-glycine [c]=>[e] | ATP [cytoplasm] + H2O [cytoplasm] + L-glycine [cytoplasm] → H+ [cytoplasm] + ADP [cytoplasm] + phosphate [cytoplasm] + L-glycine [extracellular] | several | - | KLMA_20471 | -
active diffusion: L-glycine [e]=>[c] | ATP [cytoplasm] + H2O [cytoplasm] + L-glycine [extracellular] → H+ [cytoplasm] + ADP [cytoplasm] + phosphate [cytoplasm] + L-glycine [cytoplasm] | several | - | KLMA_10655 | -
active diffusion: L-glycine [c]=>[e] | ATP [cytoplasm] + H2O [cytoplasm] + L-glycine [cytoplasm] → H+ [cytoplasm] + ADP [cytoplasm] + phosphate [cytoplasm] + L-glycine [extracellular] | several | - | KLMA_10655 | -
active diffusion: L-glycine [e]=>[c] | ATP [cytoplasm] + H2O [cytoplasm] + L-glycine [extracellular] → H+ [cytoplasm] + ADP [cytoplasm] + phosphate [cytoplasm] + L-glycine [cytoplasm] | several | - | KLMA_40244 | -
active diffusion: L-glycine [c]=>[e] | ATP [cytoplasm] + H2O [cytoplasm] + L-glycine [cytoplasm] → H+ [cytoplasm] + ADP [cytoplasm] + phosphate [cytoplasm] + L-glycine [extracellular] | several | - | KLMA_40244 | -
active diffusion: L-glycine [e]=>[c] | ATP [cytoplasm] + H2O [cytoplasm] + L-glycine [extracellular] → H+ [cytoplasm] + ADP [cytoplasm] + phosphate [cytoplasm] + L-glycine [cytoplasm] | several | - | KLMA_40245 | -
active diffusion: L-glycine [c]=>[e] | ATP [cytoplasm] + H2O [cytoplasm] + L-glycine [cytoplasm] → H+ [cytoplasm] + ADP [cytoplasm] + phosphate [cytoplasm] + L-glycine [extracellular] | several | - | KLMA_40245 | -
active diffusion: L-glycine [e]=>[c] | ATP [cytoplasm] + H2O [cytoplasm] + L-glycine [extracellular] → H+ [cytoplasm] + ADP [cytoplasm] + phosphate [cytoplasm] + L-glycine [cytoplasm] | several | - | KLMA_10653 | -
active diffusion: L-glycine [c]=>[e] | ATP [cytoplasm] + H2O [cytoplasm] + L-glycine [cytoplasm] → H+ [cytoplasm] + ADP [cytoplasm] + phosphate [cytoplasm] + L-glycine [extracellular] | several | - | KLMA_10653 | -
symport: H+, L-glycine [e]=>[c] | H+ [extracellular] + L-glycine [extracellular] → H+ [cytoplasm] + L-glycine [cytoplasm] | several | - | KLMA_50040 | -
antiport: H+ vs L-glycine [e]<=>[c] | L-glycine [cytoplasm] + H+ [extracellular] → H+ [cytoplasm] + L-glycine [extracellular] | several | - | KLMA_30001 | -
symport: H+, L-glycine [e]=>[c] | H+ [extracellular] + L-glycine [extracellular] → H+ [cytoplasm] + L-glycine [cytoplasm] | several | - | KLMA_20833 | -
antiport: H+ vs L-glycine [e]<=>[c] | L-glycine [cytoplasm] + H+ [extracellular] → H+ [cytoplasm] + L-glycine [extracellular] | several | - | KLMA_50001 | -
symport: H+, L-glycine [e]=>[c] | H+ [extracellular] + L-glycine [extracellular] → H+ [cytoplasm] + L-glycine [cytoplasm] | several | - | KLMA_50637 | -
antiport: H+ vs L-glycine [e]<=>[c] | L-glycine [cytoplasm] + H+ [extracellular] → H+ [cytoplasm] + L-glycine [extracellular] | several | - | KLMA_50327 | -
symport: H+, L-glycine [e]=>[c] | H+ [extracellular] + L-glycine [extracellular] → H+ [cytoplasm] + L-glycine [cytoplasm] | several | - | KLMA_10106 | -
antiport: H+ vs L-glycine [e]<=>[c] | L-glycine [cytoplasm] + H+ [extracellular] → H+ [cytoplasm] + L-glycine [extracellular] | several | - | KLMA_60558 | -
symport: H+, L-glycine [e]=>[c] | H+ [extracellular] + L-glycine [extracellular] → H+ [cytoplasm] + L-glycine [cytoplasm] | several | - | KLMA_60074 | -
antiport: H+ vs L-glycine [e]<=>[c] | L-glycine [cytoplasm] + H+ [extracellular] → H+ [cytoplasm] + L-glycine [extracellular] | several | - | KLMA_70001 | -
symport: H+, L-glycine [e]=>[c] | H+ [extracellular] + L-glycine [extracellular] → H+ [cytoplasm] + L-glycine [cytoplasm] | several | - | KLMA_10394 | -
antiport: H+ vs L-glycine [e]<=>[c] | L-glycine [cytoplasm] + H+ [extracellular] → H+ [cytoplasm] + L-glycine [extracellular] | several | - | KLMA_20366 | -
symport: H+, L-glycine [e]=>[c] | H+ [extracellular] + L-glycine [extracellular] → H+ [cytoplasm] + L-glycine [cytoplasm] | several | - | KLMA_10071 | -
antiport: H+ vs L-glycine [e]<=>[c] | L-glycine [cytoplasm] + H+ [extracellular] → H+ [cytoplasm] + L-glycine [extracellular] | several | - | KLMA_30073 | -
symport: H+, L-glycine [e]=>[c] | H+ [extracellular] + L-glycine [extracellular] → H+ [cytoplasm] + L-glycine [cytoplasm] | several | - | KLMA_80054 | -
antiport: H+ vs L-glycine [e]<=>[c] | L-glycine [cytoplasm] + H+ [extracellular] → H+ [cytoplasm] + L-glycine [extracellular] | several | - | KLMA_80416 | -
symport: H+, L-glycine [e]=>[c] | H+ [extracellular] + L-glycine [extracellular] → H+ [cytoplasm] + L-glycine [cytoplasm] | several | - | KLMA_30509 | -
antiport: H+ vs L-glycine [e]<=>[c] | L-glycine [cytoplasm] + H+ [extracellular] → H+ [cytoplasm] + L-glycine [extracellular] | several | - | KLMA_50233 | -
symport: H+, L-glycine [e]=>[c] | H+ [extracellular] + L-glycine [extracellular] → H+ [cytoplasm] + L-glycine [cytoplasm] | several | - | KLMA_10107 | -
antiport: H+ vs L-glycine [e]<=>[c] | L-glycine [cytoplasm] + H+ [extracellular] → H+ [cytoplasm] + L-glycine [extracellular] | several | - | KLMA_30276 | -
symport: H+, L-glycine [e]=>[c] | H+ [extracellular] + L-glycine [extracellular] → H+ [cytoplasm] + L-glycine [cytoplasm] | several | - | KLMA_80416 | -
antiport: H+ vs L-glycine [e]<=>[c] | L-glycine [cytoplasm] + H+ [extracellular] → H+ [cytoplasm] + L-glycine [extracellular] | several | - | KLMA_80174 | -
symport: H+, L-glycine [e]=>[c] | H+ [extracellular] + L-glycine [extracellular] → H+ [cytoplasm] + L-glycine [cytoplasm] | several | - | KLMA_70214 | -
antiport: H+ vs L-glycine [e]<=>[c] | L-glycine [cytoplasm] + H+ [extracellular] → H+ [cytoplasm] + L-glycine [extracellular] | several | - | KLMA_40096 | -
symport: H+, L-glycine [e]=>[c] | H+ [extracellular] + L-glycine [extracellular] → H+ [cytoplasm] + L-glycine [cytoplasm] | several | - | KLMA_30017 | -
antiport: H+ vs L-glycine [e]<=>[c] | L-glycine [cytoplasm] + H+ [extracellular] → H+ [cytoplasm] + L-glycine [extracellular] | several | - | KLMA_20544 | -
symport: H+, L-glycine [e]=>[c] | H+ [extracellular] + L-glycine [extracellular] → H+ [cytoplasm] + L-glycine [cytoplasm] | several | - | KLMA_60221 | -
antiport: H+ vs L-glycine [e]<=>[c] | L-glycine [cytoplasm] + H+ [extracellular] → H+ [cytoplasm] + L-glycine [extracellular] | several | - | KLMA_20151 | -
symport: H+, L-glycine [e]=>[c] | H+ [extracellular] + L-glycine [extracellular] → H+ [cytoplasm] + L-glycine [cytoplasm] | several | - | KLMA_50232 | -
antiport: H+ vs L-glycine [e]<=>[c] | L-glycine [cytoplasm] + H+ [extracellular] → H+ [cytoplasm] + L-glycine [extracellular] | several | - | KLMA_40084 | -
symport: H+, L-glycine [e]=>[c] | H+ [extracellular] + L-glycine [extracellular] → H+ [cytoplasm] + L-glycine [cytoplasm] | several | - | KLMA_30352 | -
antiport: H+ vs L-glycine [e]<=>[c] | L-glycine [cytoplasm] + H+ [extracellular] → H+ [cytoplasm] + L-glycine [extracellular] | several | - | KLMA_50139 | -
symport: H+, L-glycine [e]=>[c] | H+ [extracellular] + L-glycine [extracellular] → H+ [cytoplasm] + L-glycine [cytoplasm] | several | - | KLMA_50507 | -
antiport: H+ vs L-glycine [e]<=>[c] | L-glycine [cytoplasm] + H+ [extracellular] → H+ [cytoplasm] + L-glycine [extracellular] | several | - | KLMA_10519 | -
symport: H+, L-glycine [e]=>[c] | H+ [extracellular] + L-glycine [extracellular] → H+ [cytoplasm] + L-glycine [cytoplasm] | several | - | KLMA_10532 | -
antiport: H+ vs L-glycine [e]<=>[c] | L-glycine [cytoplasm] + H+ [extracellular] → H+ [cytoplasm] + L-glycine [extracellular] | several | - | KLMA_10008 | -
symport: H+, L-glycine [e]=>[c] | H+ [extracellular] + L-glycine [extracellular] → H+ [cytoplasm] + L-glycine [cytoplasm] | several | - | KLMA_10386 | -
antiport: H+ vs L-glycine [e]<=>[c] | L-glycine [cytoplasm] + H+ [extracellular] → H+ [cytoplasm] + L-glycine [extracellular] | several | - | KLMA_10010 | -
symport: H+, L-glycine [e]=>[c] | H+ [extracellular] + L-glycine [extracellular] → H+ [cytoplasm] + L-glycine [cytoplasm] | several | - | KLMA_70384 | -
antiport: H+ vs L-glycine [e]<=>[c] | L-glycine [cytoplasm] + H+ [extracellular] → H+ [cytoplasm] + L-glycine [extracellular] | several | - | KLMA_40087 | -
symport: H+, L-glycine [e]=>[c] | H+ [extracellular] + L-glycine [extracellular] → H+ [cytoplasm] + L-glycine [cytoplasm] | several | - | KLMA_80006 | -
antiport: H+ vs L-glycine [e]<=>[c] | L-glycine [cytoplasm] + H+ [extracellular] → H+ [cytoplasm] + L-glycine [extracellular] | several | - | KLMA_10789 | -
symport: H+, L-glycine [e]=>[c] | H+ [extracellular] + L-glycine [extracellular] → H+ [cytoplasm] + L-glycine [cytoplasm] | several | - | KLMA_80007 | -
antiport: H+ vs L-glycine [e]<=>[c] | L-glycine [cytoplasm] + H+ [extracellular] → H+ [cytoplasm] + L-glycine [extracellular] | several | - | KLMA_40627 | -
symport: H+, L-glycine [e]=>[c] | H+ [extracellular] + L-glycine [extracellular] → H+ [cytoplasm] + L-glycine [cytoplasm] | several | - | KLMA_10102 | -
antiport: H+ vs L-glycine [e]<=>[c] | L-glycine [cytoplasm] + H+ [extracellular] → H+ [cytoplasm] + L-glycine [extracellular] | several | - | KLMA_80071 | -
symport: H+, L-glycine [e]=>[c] | H+ [extracellular] + L-glycine [extracellular] → H+ [cytoplasm] + L-glycine [cytoplasm] | several | - | KLMA_60557 | -
antiport: H+ vs L-glycine [e]<=>[c] | L-glycine [cytoplasm] + H+ [extracellular] → H+ [cytoplasm] + L-glycine [extracellular] | several | - | KLMA_10009 | -
symport: H+, L-glycine [e]=>[c] | H+ [extracellular] + L-glycine [extracellular] → H+ [cytoplasm] + L-glycine [cytoplasm] | several | - | KLMA_70424 | -
diffusion: L-glycine [c]=>[e] | L-glycine [cytoplasm] → L-glycine [extracellular] | several | - | KLMA_40152 | -
symport: H+, L-glycine [e]=>[c] | H+ [extracellular] + L-glycine [extracellular] → H+ [cytoplasm] + L-glycine [cytoplasm] | several | - | KLMA_80233 | -
diffusion: L-glycine [c]=>[e] | L-glycine [cytoplasm] → L-glycine [extracellular] | several | - | KLMA_10689 | -
symport: H+, L-glycine [e]=>[c] | H+ [extracellular] + L-glycine [extracellular] → H+ [cytoplasm] + L-glycine [cytoplasm] | several | - | KLMA_70152 | -
diffusion: L-glycine [c]=>[e] | L-glycine [cytoplasm] → L-glycine [extracellular] | several | - | KLMA_50112 | -